# C5-Branched dibasic acid metabolism - Mycobacterium canettii CIPT 140070008
KEGG pathway mcv00660
Organism: Mycobacterium canettii CIPT 140070008 (Prokaryotes > Bacteria > Actinomycetota > Mycobacterium)
Projected from a reference pathway through KEGG orthologs, so not all of it need apply to this organism.
Class: Metabolism > Carbohydrate metabolism

Isoleucine biosynthesis, pyruvate => 2-oxobutanoate (module M00535, partly present)
(1) Pyruvate => (R)-2-Methylmalate. Reaction R07399. No gene is listed for this step.
(2) (R)-2-Methylmalate <=> 2-Methylmaleate. (R)-2-Methylmalate <=> 2-Methylmaleate + H2O (R03896, EC 4.2.1.35). Catalysed by 3-isopropylmalate/(R)-2-methylmalate dehydratase large subunit: leuC (BN43_40697); 3-isopropylmalate/(R)-2-methylmalate dehydratase small subunit: leuD (BN43_40696).
(3) 2-Methylmaleate <=> D-erythro-3-Methylmalate. 2-Methylmaleate + H2O <=> D-erythro-3-Methylmalate (R03898, EC 4.2.1.35). Catalysed by 3-isopropylmalate/(R)-2-methylmalate dehydratase large subunit: leuC; 3-isopropylmalate/(R)-2-methylmalate dehydratase small subunit: leuD.
(4) D-erythro-3-Methylmalate <=> 2-Oxobutanoate. 2-Oxobutanoate + CO2 + NADH + H+ <=> D-erythro-3-Methylmalate + NAD+ (R00994, EC 1.1.1.85). Catalysed by 3-isopropylmalate dehydrogenase: leuB (BN43_40704).

Further reactions
* Pyruvate => (S)-2-Acetolactate. (S)-2-Acetolactate + CO2 <=> 2 Pyruvate (R00226, EC 2.2.1.6). Catalysed by acetolactate synthase I/II/III large subunit: ilvB (BN43_40716), BN43_70137, ilvX (BN43_90003); acetolactate synthase I/III small subunit: ilvH (BN43_40715).
* Itaconate <=> Itaconyl-CoA. ATP + Itaconate + CoA <=> ADP + Orthophosphate + Itaconyl-CoA (R02404, EC 6.2.1.5). Catalysed by succinyl-CoA synthetase alpha subunit: sucD (BN43_20429); succinyl-CoA synthetase beta subunit: sucC (BN43_20428).
